Pathway: Streptomycin biosynthesis - Idiomarina sp. OT37-5b
KEGG pathway idt00521
Organism: Idiomarina sp. OT37-5b (Prokaryotes > Bacteria > other Gammaproteobacteria > Idiomarina)
Projected from a reference pathway through KEGG orthologs, so not all of it need apply to this organism.
Only part of this genome's gene assignments is listed here.
Class: Metabolism > Biosynthesis of other secondary metabolites

Streptomycin is an aminocyclitol-aminoglycoside antibiotic produced by Streptomyces griseus. Streptomycin consists of aminocyclitol (streptidine), 6-deoxyhexose (streptose), and N-methyl-L-glucosamine moieties, which are formed by independent biosynthetic pathways. All of the moieties are derived from D-glucose. The streptidine moiety is synthesized via myo-inositol, which is then oxidized at C-1 and transaminated to give scyllo-inosamine. After phosphorylation, the compound is transamidinated by arginine. The same procedure is repeated at the C-3 position. The streptose moiety is made from D-glucose via a dTDP-glucose pathway. The exact biosynthetic route for the N-methyl-L-glucosamine moiety is unknown, though the biosynthetic gene cluster have been proposed.

## dTDP-L-Rha biosynthesis, Glc-1P => dTDP-L-Rha (module M00793, partly present)
(1) D-Glucose 1-phosphate => dTDP-glucose. dTTP + D-Glucose 1-phosphate <=> Diphosphate + dTDP-glucose (R02328, EC 2.7.7.24). Catalysed by glucose-1-phosphate thymidylyltransferase: rfbA (C5610_02490).
(2) dTDP-glucose => dTDP-4-oxo-6-deoxy-D-glucose. dTDP-glucose <=> dTDP-4-oxo-6-deoxy-D-glucose + H2O (R06513, EC 4.2.1.46). Catalysed by dTDP-glucose 4,6-dehydratase: rfbB (C5610_02485).
(3) dTDP-4-oxo-6-deoxy-D-glucose => dTDP-4-dehydro-beta-L-rhamnose. Reaction R06514.
(4) dTDP-4-dehydro-beta-L-rhamnose => dTDP-L-rhamnose. Reaction R02777.

## Further reactions
  D-Glucose 1-phosphate <=> D-Glucose 6-phosphate (R08639, EC 5.4.2.2). Catalysed by phosphoglucomutase: C5610_07340.
  1D-myo-Inositol 3-phosphate => myo-Inositol. 1D-myo-Inositol 3-phosphate + H2O <=> myo-Inositol + Orthophosphate (R01187, EC 3.1.3.25). Catalysed by myo-inositol-1(or 4)-monophosphatase: C5610_02175.
  D-Glucose => D-Glucose 6-phosphate. ATP + D-Glucose <=> ADP + D-Glucose 6-phosphate (R00299, EC 2.7.1.2). Catalysed by glucokinase: glk (C5610_06975).
